AGORA2 Escherichia coli KTE64, a genome-scale metabolic model of Escherichia coli KTE64: subsystems with one or two reactions

Toluene degradation
1. (3S)-3-Hydroxyacyl-CoA:NAD+ oxidoreductase
   (Hydroxymethylphenyl)succinyl-CoA + NAD+ ⇌ Benzoylsuccinyl-CoA + H+ + NADH  (cytosol)
   Genes: A1U1_RS04715 or A1U1_RS12435
2. 4-Carboxymethyl-4-methylbut-2-en-1,4-olide methylmutase
   4-Methylmuconolactone ⇌ 3-Methylmuconolactone  (cytosol)
   Genes: WP_001295318.1

Carbon fixation pathways in prokaryotes
1. 3-Hydroxypropionyl-CoA hydro-lyase
   3-hydroxypropanoyl-CoA(4-) ⇌ H2O + acryloyl-CoA(4-)  (cytosol)
   Genes: (A1U1_RS12435 or A1U1_RS04715) or (A1U1_RS15415 or WP_001687627.1)

Glycine, serine and threonine metabolism
1. 2-Aminobut-2-enoate aminohydrolase (spontaneous)
   2-Aminobut-2-enoate + H2O ⇌ 2-Oxobutanoate + Ammonium  (cytosol)
   Genes: A1U1_RS14985

Atrazine degradation
1. biuret amidohydrolase
   Biuret + H2O ⇌ Allophanate + Ammonium  (cytosol)
   Genes: A1U1_RS07655 or WP_000114984.1
2. Biuret amidohydrolase
   Biuret + H2O + H+ ⇌ CO2 + Ammonium + Urea  (cytosol)
   Genes: A1U1_RS07655 or WP_000114984.1

Transport, extracellular
1. Benzamide diffusion extracellular to periplasm
   Benzamide [extracellular space] ⇌ Benzamide [periplasm]

C5-branched dibasic acid metabolism
1. (3S)-citryl-CoA oxaloacetate-lyase (acetyl-CoA-forming)
   (3S)-Citryl-CoA ⇌ Acetyl-CoA + H+ + Oxaloacetate  (cytosol)
   Genes: A1U1_RS19350 or WP_000478700.1

Oxidative phosphorylation
1. Cytochrome c peroxidase, EC 1.11.1.5
   2 Ferrocytochrome C + Hydrogen peroxide + 2 H+ → 2 Ferricytochrome c + 2 H2O  (cytosol)
   Genes: WP_000784825.1
2. Inorganic Diphosphatase, EC 3.6.1.1
   H2O + Diphosphate → H+ + 2 phosphate  (cytosol)
   Genes: (WP_000055072.1 or A1U1_RS02575) or WP_000917138.1

Biosynthesis of siderophore group nonribosomal peptides
1. isochorismatase, EC 3.3.2.1
   H2O + Isochorismate → 2,3-Dihydro-2,3-dihydroxybenzoate + Pyruvate  (cytosol)
   Genes: A1U1_RS22140 or WP_001007142.1
2. 2,3-dihydro-2,3-dihydroxybenzoate dehydrogenase, EC 1.3.1.28
   2,3-Dihydro-2,3-dihydroxybenzoate + NAD+ ⇌ 2,3-Dihydroxybenzoate + H+ + NADH  (cytosol)
   Genes: A1U1_RS22135

Nicotine degradation
1. 2,3-Dimethylmalate pyruvate-lyase
   2,3-Dimethylmalate ⇌ Propionate + Pyruvate  (cytosol)
   Genes: WP_000639996.1
2. Methylitaconate delta2-delta3-isomerase
   Methylitaconate ⇌ 2,3-Dimethylmaleate  (cytosol)
   Genes: WP_000715213.1

Diterpenoid biosynthesis
1. (Gibberellin-9),2-oxoglutarate:oxygen oxidoreductase (3beta-hydroxylating)
   2-Oxoglutarate + Gibberellin A9 + O2 ⇌ CO2 + Gibberellin A4 + Succinate  (cytosol)
   Genes: WP_000004027.1
2. (Gibberellin-20),2-oxoglutarate:oxygen oxidoreductase (3beta-hydroxylating)
   2-Oxoglutarate + Gibberellin 20 + O2 → CO2 + Gibberellin 1 + Succinate  (cytosol)
   Genes: WP_000004027.1

Heparan sulfate degradation
1. B-galactosidase (Lactulose)
   H2O + Lactulose → D-Fructose + D-Galactose  (cytosol)
   Genes: 1182671.3.216_12.peg or 1182671.3.39_12.peg

tRNA Charging
1. glutamyl-tRNA reductase, EC 1.2.1.70
   L-Glutamyl-tRNA(Glu) + H+ + NADPH → L-Glutamate 1-semialdehyde + NADP+ + tRNA (Glu)  (cytosol)
   Genes: WP_001295619.1 or A1U1_RS18640
2. Glutamyl-tRNA synthetase, EC 6.1.1.17
   ATP + L-glutamate + tRNA (Glu) → AMP + L-Glutamyl-tRNA(Glu) + Diphosphate  (cytosol)
   Genes: A1U1_RS12210

Glycosphingolipid metabolism
1. Beta-Galactosidase, EC 3.2.1.23
   gibberellin A1(1-) + H2O → GA2 + D-Galactose  (cytosol)
   Genes: A1U1_RS23165 or WP_016239838.1

Arachidonic acid metabolism
1. Glutathione Peroxidase, EC 1.11.1.9
   5(S)-HPETE(1-) + 2 Reduced glutathione → 5(S)-HETE + Oxidized glutathione + H2O  (cytosol)
   Genes: A1U1_RS16085 or WP_001154183.1

Bile acid synthesis
1. Propanoyl Coenzyme A C-Acyltransferase cytosolic
   3a,7a-Dihydroxy-5b-24-oxocholestanoyl-CoA + CoA → chenodeoxycholoyl coenzyme a + Propanoyl-CoA  (cytosol)
   Genes: WP_001335915.1 or A1U1_RS23175 or A1U1_RS26435
2. Alcohol Dehydrogenase Bile Acid Biosynthesis
   NAD+ + 5beta-cholestane-3alpha,7alpha,26-triol ⇌ H+ + NADH + 3alpha,7alpha-dihydroxy-5beta-cholestan-26-al  (cytosol)
   Genes: A1U1_RS23255 or A1U1_RS06125 or WP_000645212.1 or A1U1_RS17420 or A1U1_RS18500 or WP_001058802.1 or WP_001148851.1 or A1U1_RS02390

Taurine and hypotaurine metabolism
1. 3-Sulfoalanine Carboxy-Lyase, EC 4.1.1.15, 4.1.1.29
   L-cysteate(1-) + H+ → CO2 + Taurine  (cytosol)
   Genes: WP_001300904.1 or WP_000978649.1
2. L-arginine:taurine amidinotransferase
   L-arginine + Taurine ⇌ Ornithine + Taurocyamine  (cytosol)
   Genes: A1U1_RS04020 or A1U1_RS01880 or A1U1_RS20750 or A1U1_RS11900

Histone phosphorylation
1. [Protein]-L-serine epimerase
   Protein serine ⇌ [Protein]-D-serine  (cytosol)
   Genes: A1U1_RS11980 or A1U1_RS03920 or WP_000201820.1 or WP_000490354.1
2. ATP:protein-L-histidine N(pi)-phosphotransferase
   ATP + Protein histidine → ADP + H+ + Protein N-pros-phosphohistidine  (cytosol)
   Genes: WP_000095707.1 or A1U1_RS12660

Limonene and pinene degradation
1. cis-2-Methyl-5-isopropylhexa-2,5-dienal dehydrogenase
   cis-2-Methyl-5-isopropylhexa-2,5-dienal + H2O + NAD+ ⇌ cis-2-Methyl-5-isopropylhexa-2,5-dienoic acid + 2 H+ + NADH  (cytosol)
   Genes: WP_000799956.1 or A1U1_RS06900 or WP_001289165.1
2. trans-2-Methyl-5-isopropylhexa-2,5-dienal dehydrogenase
   H2O + NAD+ + trans-2-Methyl-5-isopropylhexa-2,5-dienal ⇌ 2 H+ + NADH + trans-2-Methyl-5-isopropylhexa-2,5-dienoic acid  (cytosol)
   Genes: WP_001289165.1 or A1U1_RS06900 or WP_000799956.1

Naphthalene degradation
1. Spore photoproduct lyase (EC 4.1.99.-)
   2-Methylnaphthalene + Fumarate → Naphthyl-2-methyl-succinic acid  (cytosol)
   Genes: WP_001076997.1
2. Acetyl-CoA:acetoacetyl-CoA transferase, alpha subunit (EC 2.8.3.8), EC 2.8.3.-
   Naphthyl-2-methyl-succinic acid + Succinyl-CoA ⇌ Naphthyl-2-methyl-succinyl-CoA + Succinate  (cytosol)
   Genes: (A1U1_RS13000 or A1U1_RS16175) and (A1U1_RS16175 or A1U1_RS13005)

D-Arginine and D-ornithine metabolism
1. Ornithine racemase
   Ornithine ⇌ D-ornithinium(1+)  (cytosol)
   Genes: A1U1_RS04715 or A1U1_RS12435

Cyanoamino acid metabolism
1. (Z)-phenylacetaldehyde-oxime hydro-lyase
   (Z)-Phenylacetaldehyde oxime ⇌ Benzyl cyanide + H2O  (cytosol)
   Genes: WP_000197840.1 or A1U1_RS03515 or A1U1_RS18740

CoA catabolism
1. (R)-Pantetheine Amidohydrolase, EC 3.5.1.92
   H2O + pantetheine → cysteaminium + (R)-Pantothenate  (cytosol)
   Genes: A1U1_RS15930 or WP_000368506.1
2. ATP:Pantothenate 4-Phosphotransferase, EC 2.7.1.33
   N-[(R)-pantothenoyl]-L-cysteinate + ATP ⇌ N-((R)-4-Phosphopantothenoyl)-L-cysteine + ADP + H+  (cytosol)
   Genes: A1U1_RS03895

Lipoate metabolism
1. RE1944, EC 2.3.1.65
   ATP + Lipoate ⇌ lipoyl-AMP(1-) + Diphosphate  (cytosol)
   Genes: A1U1_RS02000 or A1U1_RS01995

Carbon fixation in photosynthetic organisms
1. Sedoheptulose 1,7-bisphosphate 1-phosphohydrolase
   H2O + Sedoheptulose 1,7-bisphosphate → phosphate + Sedoheptulose 7-phosphate  (cytosol)
   Genes: A1U1_RS14345

Isoquinoline alkaloid biosynthesis
1. S-Adenosyl-L-methionine:unsaturated-phospholipid methyltransferase
   S-Adenosyl-L-methionine + Phospholipid olefinic fatty acid ⇌ S-Adenosyl-L-homocysteine + H+ + Phospholipid methylene fatty acid  (cytosol)
   Genes: A1U1_RS04770

Selenoamino acid metabolism
1. Se-Adenosylselenohomocysteine Hydrolase, EC 3.3.1.1
   H2O + Se-Adenosylselenohomocysteine → Adenosine + Selenohomocysteine  (cytosol)
   Genes: WP_001007142.1
2. Selenophosphate Synthase, EC 2.7.9.3
   ATP + H2O + Selenide → AMP + phosphate + Selenophosphate  (cytosol)
   Genes: A1U1_RS15835 or (WP_001299203.1 or WP_000371928.1)